iSB619 (mtefagh/sparseQFCA.jl): Pyruvate metabolism
Organism: an organism or community that the file does not name
6 reactions and 29 genes.
The model file names no subsystems; reactions are grouped by the subsystem or pathway that their identifiers have in BiGG, VMH, KEGG or MetaCyc, so a group may be only a fragment of its pathway.

reaction | equation | compartment | EC | gene rule | PMID
PFL: Pyruvate formate lyase | CoA + Pyruvate <=> Acetyl-CoA + Formate | cytosol | 2.3.1.54 | SA_RS01275 | -
PTAr: Phosphotransacetylase | Acetyl-CoA + Phosphate <=> Acetyl phosphate + CoA | cytosol | 2.3.1.8 | SA_RS03155 | -
ACKr: Acetate kinase | 8.51887e-16 C'-(3-Indolyl)-glycerol 3-phosphate [cytosol] + Acetate [cytosol] + 3.06954e-12 N-Acetyl-D-glucosamine 1-phosphate [cytosol] + 411.053 ATP C10H12N5O13P3 [cytosol] + 1.42109e-14 DUDP C9H11N2O11P2 [cytosol] + 3.89498 D-Fructose 6-phosphate [cytosol] + 3.89498 Glyceraldehyde 3-phosphate [cytosol] + 0.192342 GTP C10H12N5O14P3 [cytosol] + 2.54844 H2O [cytosol] + 25.3021 H+ [extracellular space] + 0.638889 5-Phospho-alpha-D-ribose 1-diphosphate [cytosol] + 8.51887e-16 L-Serine [cytosol] + 0.381838 Succinyl-CoA [cytosol] + 1.0012 L-Threonine [extracellular space] + 45.522 Uracil [extracellular space] + 3.747e-16 Urea CH4N2O [cytosol] + 404.598 Uridine [cytosol] + 3.06954e-12 UTP C9H11N2O15P3 [cytosol] + 19.1696 L-Valine [cytosol] + 27.184 Xanthine [cytosol] <=> Acetyl phosphate [cytosol] + 411.053 ADP C10H12N5O10P2 [cytosol] + 3.747e-16 CO2 [cytosol] + 0.381838 CoA [cytosol] + 1.42109e-14 DUMP C9H11N2O8P [cytosol] + 3.89498 D-Erythrose 4-phosphate [cytosol] + 0.192342 GDP C10H12N5O11P2 [cytosol] + 432.449 H+ [cytosol] + 7.49401e-16 Ammonium [cytosol] + 2.1666 Phosphate [cytosol] + 0.638889 Diphosphate [cytosol] + 0.381838 Succinate [cytosol] + 1.0012 L-Threonine [cytosol] + 8.51887e-16 L-Tryptophan [cytosol] + 3.06954e-12 UDP-N-acetyl-D-glucosamine [cytosol] + 3.48068 UDP C9H11N2O12P2 [cytosol] + 401.118 UMP C9H11N2O9P [cytosol] + 45.522 Uracil [cytosol] + 19.1696 L-Valine [extracellular space] + 26.5451 Xanthine [extracellular space] + 0.638889 Xanthosine 5'-phosphate [cytosol] + 3.89498 D-Xylulose 5-phosphate [cytosol] | several | 2.7.2.1, 2.7.2.15 | SA_RS08630 and SA_RS06165 and SA_RS06170 and SA_RS06690 and SA_RS06845 and SA_RS06850 and SA_RS11370 and SA_RS07420 and SA_RS05925 and SA2088 and SA_RS11965 and SA_RS11970 and SA_RS11975 and SA_RS11980 and SA_RS11985 and SA_RS11990 and SA_RS06240 and SA_RS08115 and SA_RS08115 and SA_RS07035 and SA_RS02140 and SA_RS02140 and SA_RS02135 | -
ALCD2x: Alcohol dehydrogenase (ethanol) | 5.228e-15 C'-(3-Indolyl)-glycerol 3-phosphate [cytosol] + Acetaldehyde [cytosol] + 5.17275e-12 N-Acetyl-D-glucosamine 1-phosphate [cytosol] + 323.355 ATP C10H12N5O13P3 [cytosol] + 1.99457 DUDP C9H11N2O11P2 [cytosol] + 2.21747 D-Fructose 6-phosphate [cytosol] + 2.21747 Glyceraldehyde 3-phosphate [cytosol] + 0.0580451 GTP C10H12N5O14P3 [cytosol] + 0.0061974 H2O [cytosol] + 1.6125 H+ [extracellular space] + NADH [cytosol] + 1.55619 Phosphate [cytosol] + 7 5-Phospho-alpha-D-ribose 1-diphosphate [cytosol] + 5.228e-15 L-Serine [cytosol] + 1.55619 Succinyl-CoA [cytosol] + 1.42091e-14 L-Threonine [extracellular space] + 1 Uracil [extracellular space] + 0.0061974 Urea CH4N2O [cytosol] + 326.748 Uridine [cytosol] + 5.17275e-12 UTP C9H11N2O15P3 [cytosol] + 4.75759e-13 L-Valine [cytosol] + 10.4675 Xanthine [cytosol] <=> 323.355 ADP C10H12N5O10P2 [cytosol] + 0.0061974 CO2 [cytosol] + 1.55619 CoA [cytosol] + 1.99457 DUMP C9H11N2O8P [cytosol] + 2.21747 D-Erythrose 4-phosphate [cytosol] + 0.0580451 GDP C10H12N5O11P2 [cytosol] + 327.348 H+ [cytosol] + NAD+ [cytosol] + 0.0123948 Ammonium [cytosol] + 7 Diphosphate [cytosol] + 1.55619 Succinate [cytosol] + 1.42091e-14 L-Threonine [cytosol] + 5.228e-15 L-Tryptophan [cytosol] + 5.17275e-12 UDP-N-acetyl-D-glucosamine [cytosol] + 0.216064 UDP C9H11N2O12P2 [cytosol] + 326.532 UMP C9H11N2O9P [cytosol] + 1 Uracil [cytosol] + 4.75759e-13 L-Valine [extracellular space] + 3.46749 Xanthine [extracellular space] + 7 Xanthosine 5'-phosphate [cytosol] + 2.21747 D-Xylulose 5-phosphate [cytosol] | several | 1.1.1.1, 1.1.1.71 | SA_RS03250 and SA_RS06165 and SA_RS06170 and SA_RS06690 and SA_RS06845 and SA_RS06850 and SA_RS11370 and SA_RS07420 and SA_RS05925 and SA2088 and SA_RS11965 and SA_RS11970 and SA_RS11975 and SA_RS11980 and SA_RS11985 and SA_RS11990 and SA_RS06240 and SA_RS08115 and SA_RS08115 and SA_RS07035 and SA_RS02140 and SA_RS02140 and SA_RS02135 | -
ACS: Acetyl-CoA synthetase | 185.958 C'-(3-Indolyl)-glycerol 3-phosphate [cytosol] + Acetate [cytosol] + 2.47269e-12 N-Acetyl-D-glucosamine 1-phosphate [cytosol] + 28.9039 ADP C10H12N5O10P2 [cytosol] + 15.0229 DUDP C9H11N2O11P2 [cytosol] + 6.42751 D-Fructose 6-phosphate [cytosol] + 3.05311e-16 GTP C10H12N5O14P3 [cytosol] + 0.869114 H+ [extracellular space] + 23.213 Phosphate [cytosol] + 1.12736e-10 5-Phospho-alpha-D-ribose 1-diphosphate [cytosol] + 185.958 L-Serine [cytosol] + 23.213 Succinyl-CoA [cytosol] + 0.00253914 L-Threonine [extracellular space] + 5.93303e-13 Uracil [extracellular space] + 0.0279785 Urea CH4N2O [cytosol] + 8.8331 Uridine [cytosol] + 2.47269e-12 UTP C9H11N2O15P3 [cytosol] + 4.13003e-14 L-Valine [extracellular space] + 0.866575 Xanthine [extracellular space] => Acetyl-CoA [cytosol] + AMP C10H12N5O7P [cytosol] + 27.9039 ATP C10H12N5O13P3 [cytosol] + 0.0279785 CO2 [cytosol] + 22.213 CoA [cytosol] + 15.0229 DUMP C9H11N2O8P [cytosol] + 6.42751 D-Erythrose 4-phosphate [cytosol] + 179.53 Glyceraldehyde 3-phosphate [cytosol] + 3.05311e-16 GDP C10H12N5O11P2 [cytosol] + 185.93 H2O [cytosol] + 9.64626 H+ [cytosol] + 0.0559569 Ammonium [cytosol] + 1 Diphosphate [cytosol] + 23.213 Succinate [cytosol] + 0.00253914 L-Threonine [cytosol] + 185.958 L-Tryptophan [cytosol] + 2.47269e-12 UDP-N-acetyl-D-glucosamine [cytosol] + 0.498929 UDP C9H11N2O12P2 [cytosol] + 8.33417 UMP C9H11N2O9P [cytosol] + 5.93303e-13 Uracil [cytosol] + 4.13003e-14 L-Valine [cytosol] + 0.866575 Xanthine [cytosol] + 1.12736e-10 Xanthosine 5'-phosphate [cytosol] + 6.42751 D-Xylulose 5-phosphate [cytosol] | several | 6.2.1.1 | SA_RS08765 and SA_RS13745 and SA_RS06165 and SA_RS06170 and SA_RS06690 and SA_RS06845 and SA_RS06850 and SA_RS11370 and SA_RS07420 and SA_RS05925 and SA2088 and SA_RS11965 and SA_RS11970 and SA_RS11975 and SA_RS11980 and SA_RS11985 and SA_RS11990 and SA_RS06240 and SA_RS08115 and SA_RS08115 and SA_RS07035 and SA_RS02140 and SA_RS02140 and SA_RS02135 | -
ACALD: Acetaldehyde dehydrogenase (acetylating) | 2.4553e-14 C'-(3-Indolyl)-glycerol 3-phosphate [cytosol] + Acetaldehyde [cytosol] + 0.235887 N-Acetyl-D-glucosamine 1-phosphate [cytosol] + 580.893 ATP C10H12N5O13P3 [cytosol] + 1 CoA [cytosol] + 33.8529 DUDP C9H11N2O11P2 [cytosol] + 8.88178e-16 D-Fructose 6-phosphate [cytosol] + Fumarate [cytosol] + L-Glutamate [cytosol] + 0.121816 GTP C10H12N5O14P3 [cytosol] + 2.3247 H2O [cytosol] + 11.9629 H+ [extracellular space] + NAD+ [cytosol] + 0.00344277 Phosphatidate (Saureus) [cytosol] + 1.19904e-14 5-Phospho-alpha-D-ribose 1-diphosphate [cytosol] + 2.4553e-14 L-Serine [cytosol] + 4.63274e-12 Succinyl-CoA [cytosol] + 0.00294679 L-Threonine [extracellular space] + 45.522 Uracil [extracellular space] + 0.0169273 Urea CH4N2O [cytosol] + 613.061 Uridine [cytosol] + 0.235887 UTP C9H11N2O15P3 [cytosol] + 32.9125 L-Valine [cytosol] + 1.48604 Xanthine [extracellular space] => 0.00344277 1,2-Daicylglycerol (Saureus) [cytosol] + Acetyl-CoA [cytosol] + 580.893 ADP C10H12N5O10P2 [cytosol] + 0.0169273 CO2 [cytosol] + 33.8529 DUMP C9H11N2O8P [cytosol] + 8.88178e-16 D-Erythrose 4-phosphate [cytosol] + 2.36648e-14 Glyceraldehyde 3-phosphate [cytosol] + 0.121816 GDP C10H12N5O11P2 [cytosol] + L-Glutamate [extracellular space] + 626.89 H+ [cytosol] + L-Malate [cytosol] + NADH [cytosol] + 0.0338546 Ammonium [cytosol] + 1.30777 Phosphate [cytosol] + 0.235887 Diphosphate [cytosol] + 4.63274e-12 Succinate [cytosol] + 0.00294679 L-Threonine [cytosol] + 2.4553e-14 L-Tryptophan [cytosol] + 0.235887 UDP-N-acetyl-D-glucosamine [cytosol] + 0.670694 UDP C9H11N2O12P2 [cytosol] + 612.39 UMP C9H11N2O9P [cytosol] + 45.522 Uracil [cytosol] + 32.9125 L-Valine [extracellular space] + 1.48604 Xanthine [cytosol] + 1.19904e-14 Xanthosine 5'-phosphate [cytosol] + 8.88178e-16 D-Xylulose 5-phosphate [cytosol] | several | 1.2.1.10 | SA_RS00885 and SA_RS09430 and SA_RS12470 and SA_RS06165 and SA_RS06170 and SA_RS06690 and SA_RS06845 and SA_RS06850 and SA_RS11370 and SA_RS07420 and SA_RS05925 and SA2088 and SA_RS11965 and SA_RS11970 and SA_RS11975 and SA_RS11980 and SA_RS11985 and SA_RS11990 and SA_RS06240 and SA_RS08115 and SA_RS08115 and SA_RS07035 and SA_RS02140 and SA_RS02140 and SA_RS02135 | -